D-Glutamine and D-glutamate metabolism in Clostridium sp. CAG:138
Subsystem of 1262775.0 (lanl/friendlyNets), a genome-scale metabolic model of Clostridium sp. CAG:138. It holds 3 reactions and 3 genes.
The model file names no subsystems; reactions are grouped by the subsystem or pathway that their identifiers have in BiGG, VMH, KEGG or MetaCyc, so a group may be only a fragment of its pathway.

reaction | equation | compartment | EC | gene rule | PMID
UDP-N-acetylmuramate:L-alanine ligase (ADP-forming) | UDP-MurNAc + ATP + L-Alanine => UDP-N-acetylmuramoyl-L-alanine + ADP + Phosphate + H+ | cytosol | 6.3.2.8 | CDA51223.1 | -
UDP-N-acetylmuramoyl-L-alanine:D-glutamate ligase(ADP-forming) | D-Glutamate + ATP + UDP-N-acetylmuramoyl-L-alanine => ADP + Phosphate + H+ + UDP-N-acetylmuramoyl-L-alanyl-D-glutamate | cytosol | 6.3.2.9 | CDA52901.1 | -
glutamate racemase | L-Glutamate <=> D-Glutamate | cytosol | 5.1.1.3 | CDA51100.1 | -